One subsystem of m9-EX_glc_e:7.44Context_Model (extrevaro/e-merlin), a genome-scale metabolic model of Pseudomonas putida KT2440: 6 reactions and 6 genes.
The model file names no subsystems; reactions are grouped by the subsystem or pathway that their identifiers have in BiGG, VMH, KEGG or MetaCyc, so a group may be only a fragment of its pathway.

reaction | equation | compartment | EC | gene rule | PMID
Cob(I)yrinic acid a,c-diamide adenosyltransferase | ATP C10H12N5O13P3 + Cob(I)yrinate a,c diamide + H+ -> Adenosyl cobyrinate diamide + Inorganic triphosphate | cytosol | 2.5.1.17 | PP_1672 | -
Precorrin-3B C17-methyltransferase | S-Adenosyl-L-methionine + Precorrin 3B -> S-Adenosyl-L-homocysteine + 3 H+ + Precorrin 4 | cytosol | 2.1.1.131 | PP_4826 | -
Precorrin-4 C11-methyltransferase | S-Adenosyl-L-methionine + Precorrin 4 -> S-Adenosyl-L-homocysteine + H+ + Precorrin 5 | cytosol | 2.1.1.133 | PP_3410 | -
Precorrin-2 C20-methyltransferase | S-Adenosyl-L-methionine + Dihydrosirohydrochlorin -> S-Adenosyl-L-homocysteine + H+ + Precorrin 3 A | cytosol | 2.1.1.130 | PP_4827 | -
Precorrin-6A reductase | H+ + NADPH + Precorrin 6A -> NADP+ + Precorrin 6B | cytosol | 1.3.1.54 | PP_4832 | -
Precorrin-6Y C5,15-methyltransferase (decarboxylating) | 2 S-Adenosyl-L-methionine + Precorrin 6B -> 2 S-Adenosyl-L-homocysteine + CO2 + 2 H+ + Precorrin 8 | cytosol | 2.1.1.132 | PP_4830 | -

Genes: PP_1672, PP_3410, PP_4826, PP_4827, PP_4832, PP_4830

Subsystem: Porphyrin and chlorophyll metabolism